Path2Models BMID000000141942: Biosynthesis of type II polyketide products
Organism: Xanthomonas campestris pv. campestris (strain 8004)
1 reaction and 1 gene.
The model assigns no subsystems; reactions are grouped by the KEGG pathway of their KEGG reaction, so a group may be only a fragment of its pathway. Arrows are two-way because the pipeline did not curate directions.

1. FMNH2:NAD+ oxidoreductase (MNXR55427_i), EC 1.5.1.-, 1.5.1.29, 1.5.1.39, 1.5.1.41, 1.5.1.42
   2 H(+) + NADH(2-) + flavin mononucleotide <-> FMNH2 + NAD(+)  (intracellular)
   Genes: XC_0328